Path2Models BMID000000140378: Tetracycline biosynthesis
Organism: Rhizobium leguminosarum bv. trifolii (strain WSM2304)
1 reaction and 6 genes.
The model assigns no subsystems; reactions are grouped by the KEGG pathway of their KEGG reaction, so a group may be only a fragment of its pathway. Arrows are two-way because the pipeline did not curate directions.

reaction | equation | compartment | EC | gene rule | PMID
MNXR358_i: Acetyl-CoA:carbon-dioxide ligase (ADP-forming) | H(+) + malonyl-CoA(5-) + ADP + phosphate ⇌ acetyl-CoA(4-) + ATP + bicarbonate | intracellular | 6.4.1.2 | Rleg2_1536 or Rleg2_1537 or Rleg2_3599 or Rleg2_3956 or Rleg2_4556 or Rleg2_4557 | -